34062.3 (emmamglass/ProbioticsAndWomensHealth): Valine, leucine and isoleucine biosynthesis
Organism: Faucicola osloensis
17 reactions and 11 genes.
The model file names no subsystems; reactions are grouped by the subsystem or pathway that their identifiers have in BiGG, VMH, KEGG or MetaCyc, so a group may be only a fragment of its pathway.
The model names genes by KEGG entries, such as rub:GBA63_11955. These are probably homologs, not this organism's own genes.

1. (S)-2-acetolactate pyruvate-lyase (carboxylating), EC 2.2.1.6, 4.1.3.18
   2 Pyruvate + H+ → CO2 + (2S)-2-hydroxy-2-methyl-3-oxobutanoate  (cytosol)
   Genes: rub:GBA63_11955 or mos:AXE82_00745 or mos:AXE82_00740

2. (R)-2,3-Dihydroxy-3-methylbutanoate:NADP+ oxidoreductase (isomerizing), EC 1.1.1.86
   NADPH + H+ + (2S)-2-hydroxy-2-methyl-3-oxobutanoate ⇌ (2R)-2,3-dihydroxy-3-methylbutanoate + NADP  (cytosol)
   Genes: mos:AXE82_00750

3. (R)-2,3-Dihydroxy-3-methylbutanoate hydro-lyase, EC 4.2.1.9
   (2R)-2,3-dihydroxy-3-methylbutanoate → H2O + 3-Methyl-2-oxobutanoate  (cytosol)
   Genes: mos:AXE82_02560

4. 2-Isopropylmalate Synthase, EC 2.3.3.13, 4.1.3.12
   H2O + Acetyl-CoA + 3-Methyl-2-oxobutanoate → CoA + H+ + 2-Isopropylmalate  (cytosol)
   Genes: mos:AXE82_00095

5. Isopropylmalate Isomerase, EC 4.2.1.33
   2-Isopropylmalate ⇌ 2-Isopropylmaleate + H2O  (cytosol)
   Genes: mos:AXE82_02970 or mos:AXE82_02975

6. Isopropylmalate Isomerase, EC 4.2.1.33
   3-Isopropylmalate ⇌ H2O + 2-Isopropylmaleate  (cytosol)
   Genes: mos:AXE82_02970 or mos:AXE82_02975

7. Valine--Pyruvate Aminotransferase, EC 2.6.1.66
   Pyruvate + L-Valine ⇌ L-Alanine + 3-Methyl-2-oxobutanoate  (cytosol)
   Genes: mos:AXE82_06895 or mos:AXE82_09170

8. (S)-2-Acetolactate methylmutase, EC 1.1.1.86, 5.4.99.3
   (2S)-2-hydroxy-2-methyl-3-oxobutanoate ⇌ 2-Oxo-3-hydroxyisovalerate  (cytosol)
   Genes: mos:AXE82_00750

9. (R)-2,3-Dihydroxy-3-methylbutanoate:NADP+ oxidoreductase, EC 1.1.1.86
   NADP + 2,3-Dihydroxy-isovalerate ⇌ NADPH + H+ + 2-Oxo-3-hydroxyisovalerate  (cytosol)
   Genes: mos:AXE82_00750

10. (R)-2-Methylmalate Hydro-Lyase, EC 4.2.1.35
   D-Citramalate ⇌ H2O + Citraconate  (cytosol)
   Genes: mos:AXE82_02970 or mos:AXE82_02975

11. 2-methylmaleate hydratase
   Citraconate + H2O ⇌ D-erythro-3-Methylmalate  (cytosol)
   Genes: mos:AXE82_02970 or mos:AXE82_02975

12. (2R,3S)-3-methylmalate:NAD+ oxidoreductase, EC 1.1.1.85
   NAD + D-erythro-3-Methylmalate → NADH + CO2 + 2-Oxobutyrate  (cytosol)
   Genes: mos:AXE82_02985

13. Acetolactate Synthase, EC 2.2.1.6
   Pyruvate + H+ + 2-Oxobutyrate ⇌ CO2 + 2-Aceto-2-hydroxybutanoate  (cytosol)
   Genes: rub:GBA63_11955 or mos:AXE82_00745 or mos:AXE82_00740

14. (S)-2-Aceto-2-hydroxybutanoate:NADP+ oxidoreductase (isomerizing), EC 1.1.1.86, 5.4.99.3
   2-Aceto-2-hydroxybutanoate ⇌ (R)-3-Hydroxy-3-methyl-2-oxopentanoate  (cytosol)
   Genes: mos:AXE82_00750

15. (R)-2,3-Dihydroxy-3-methylpentanoate:NADP+ oxidoreductase, EC 1.1.1.86
   2,3-Dihydroxy-3-methylvalerate + NADP ⇌ NADPH + H+ + (R)-3-Hydroxy-3-methyl-2-oxopentanoate  (cytosol)
   Genes: mos:AXE82_00750

16. (2R,3S)-3-isopropylmalate:NAD+ oxidoreductase, EC 1.1.1.85
   NAD + 3-Isopropylmalate ⇌ 2-isopropyl-3-oxosuccinate + NADH + H+  (cytosol)
   Genes: mos:AXE82_02985

17. Dihydroxy-Acid Dehydratase, EC 4.2.1.9
   2,3-Dihydroxy-3-methylvalerate → H2O + 3MOP  (cytosol)
   Genes: mos:AXE82_02560